One subsystem of KBase model GCF_001951175.1, a genome-scale metabolic model of Companilactobacillus crustorum: 6 reactions and 2 genes.
The model file names no subsystems; reactions are grouped by the subsystem or pathway that their identifiers have in BiGG, VMH, KEGG or MetaCyc, so a group may be only a fragment of its pathway.

- ATP + Toxopyrimidine <-> ADP + H+ + 4-Amino-5-phosphomethyl-2-methylpyrimidine in the cytosol. ATP:4-amino-5-hydroxymethyl-2-methylpyrimidine 5-phosphotransferase (EC 2.7.1.49), encoded by BI355_RS00205.
- ATP + H+ + 4-Amino-5-phosphomethyl-2-methylpyrimidine <-> ADP + 4-Amino-2-methyl-5-diphosphomethylpyrimidine in the cytosol. ATP:4-amino-2-methyl-5-phosphomethylpyrimidine phosphotransferase (EC 2.7.4.7), encoded by BI355_RS00205.
- 4-Methyl-5--2-phosphoethyl-thiazole + 4-Amino-2-methyl-5-diphosphomethylpyrimidine -> PPi + Thiamine phosphate in the cytosol. 2-methyl-4-amino-5-hydroxymethylpyrimidine-diphosphate:4-methyl-5-(2-phosphoethyl)-thiazole 2-methyl-4-aminopyridine-5-methenyltransferase (EC 2.5.1.3), no gene assigned.
- ADP + H+ + Thiamine phosphate -> ATP + Thiamin in the cytosol. ATP:thiamine phosphotransferase (EC 2.7.1.89), no gene assigned.
- ATP + Thiamin <-> AMP + TPP + H+ in the cytosol. ATP:thiamine diphosphotransferase (EC 2.7.6.2), encoded by BI355_RS04310.
- Pyruvate + H+ + Glyceraldehyde3-phosphate -> CO2 + 1-deoxy-D-xylulose5-phosphate in the cytosol. 1-Deoxy-D-xylulose-5-phosphate pyruvate-lyase (carboxylating) (EC 2.2.1.7), no gene assigned.

Subsystem: Thiamine metabolism